A KEGG organism pathway
Organism: Undibacterium sp. YM2 (Prokaryotes > Bacteria > Betaproteobacteria > Undibacterium)
The steps and any description are KEGG's general ones. This genome's genes are matched to them by orthology.
Only part of this genome's gene assignments is listed here.

[Reaction sequence 1 (genes listed for only part of it)]
Step 1: GTP => Formamidopyrimidine nucleoside triphosphate. GTP + H2O <=> Formamidopyrimidine nucleoside triphosphate (R00428, EC 3.5.4.16). Catalysed by GTP cyclohydrolase IA: folE (UNDYM_5223).
Step 2: Formamidopyrimidine nucleoside triphosphate => 2,5-Diaminopyrimidine nucleoside triphosphate. Formamidopyrimidine nucleoside triphosphate + H2O <=> 2,5-Diaminopyrimidine nucleoside triphosphate + Formate (R05046, EC 3.5.4.16). Catalysed by GTP cyclohydrolase IA: folE.
Step 3: 2,5-Diaminopyrimidine nucleoside triphosphate <=> 2,5-Diamino-6-(5'-triphosphoryl-3',4'-trihydroxy-2'-oxopentyl)-amino-4-oxopyrimidine (R05048, EC 3.5.4.16). Catalysed by GTP cyclohydrolase IA: folE.
Step 4: 2,5-Diamino-6-(5'-triphosphoryl-3',4'-trihydroxy-2'-oxopentyl)-amino-4-oxopyrimidine => 7,8-Dihydroneopterin 3'-triphosphate. 7,8-Dihydroneopterin 3'-triphosphate + H2O <=> 2,5-Diamino-6-(5'-triphosphoryl-3',4'-trihydroxy-2'-oxopentyl)-amino-4-oxopyrimidine (R04639, EC 3.5.4.16). Catalysed by GTP cyclohydrolase IA: folE.
Step 5: 7,8-Dihydroneopterin 3'-triphosphate => 6-Carboxy-5,6,7,8-tetrahydropterin. Reaction R09959.
Step 6: 6-Carboxy-5,6,7,8-tetrahydropterin => 7-Carboxy-7-carbaguanine. 6-Carboxy-5,6,7,8-tetrahydropterin <=> 7-Carboxy-7-carbaguanine + Ammonia (R10002, EC 4.3.99.3). Catalysed by 7-carboxy-7-deazaguanine synthase: queE (UNDYM_2769).
Step 7: 7-Carboxy-7-carbaguanine => 7-Cyano-7-carbaguanine. 2 ATP + Ammonia + 7-Carboxy-7-carbaguanine <=> 2 AMP + 2 Diphosphate + 7-Cyano-7-carbaguanine (R09978, EC 6.3.4.20). Catalysed by 7-cyano-7-deazaguanine synthase: queC (UNDYM_5108).
Step 8: 7-Cyano-7-carbaguanine => 7-Aminomethyl-7-carbaguanine. 7-Aminomethyl-7-carbaguanine + 2 NADP+ <=> 7-Cyano-7-carbaguanine + 2 NADPH + 2 H+ (R07605, EC 1.7.1.13). Catalysed by 7-cyano-7-deazaguanine reductase: queF (UNDYM_0652).

[Reaction sequence 2 (genes listed for only part of it)]
Step 1: GTP => Formamidopyrimidine nucleoside triphosphate. Reaction R00428 (folE), as in step 1 of reaction sequence 1.
Step 2: Formamidopyrimidine nucleoside triphosphate => 2,5-Diaminopyrimidine nucleoside triphosphate. Reaction R05046 (folE), as in step 2 of reaction sequence 1.
Step 3: 2,5-Diaminopyrimidine nucleoside triphosphate => 2,5-Diamino-6-(5'-triphosphoryl-3',4'-trihydroxy-2'-oxopentyl)-amino-4-oxopyrimidine. Reaction R05048 (folE), as in step 3 of reaction sequence 1.
Step 4: 2,5-Diamino-6-(5'-triphosphoryl-3',4'-trihydroxy-2'-oxopentyl)-amino-4-oxopyrimidine => 7,8-Dihydroneopterin 3'-triphosphate. Reaction R04639 (folE), as in step 4 of reaction sequence 1.
Step 5: 7,8-Dihydroneopterin 3'-triphosphate => Dihydroneopterin phosphate. 7,8-Dihydroneopterin 3'-triphosphate + H2O <=> Dihydroneopterin phosphate + Diphosphate (R04638, EC 3.6.1.67). Catalysed by dihydroneopterin triphosphate diphosphatase: ntpA (UNDYM_0711).
Step 6: Dihydroneopterin phosphate => 7,8-Dihydroneopterin. Reaction R04621.
- Alternative to steps 5-6: 7,8-Dihydroneopterin 3'-triphosphate => 7,8-Dihydroneopterin. 7,8-Dihydroneopterin 3'-triphosphate + 3 H2O <=> 7,8-Dihydroneopterin + 3 Orthophosphate (R04620, EC 3.1.3.1). Catalysed by alkaline phosphatase D: UNDYM_4797, eddA (UNDYM_4888), phoD (UNDYM_5166).
Step 7: 7,8-Dihydroneopterin => 6-(Hydroxymethyl)-7,8-dihydropterin. 7,8-Dihydroneopterin <=> Glycolaldehyde + 6-(Hydroxymethyl)-7,8-dihydropterin (R03504, EC 4.1.2.25). Catalysed by 7,8-dihydroneopterin aldolase/epimerase/oxygenase: folB (UNDYM_0298).
Step 8: 6-(Hydroxymethyl)-7,8-dihydropterin => 6-Hydroxymethyl-7,8-dihydropterin diphosphate. Reaction R03503.
Step 9: From the product of step 7: 6-(Hydroxymethyl)-7,8-dihydropterin => Dihydropteroate. 6-(Hydroxymethyl)-7,8-dihydropterin + 4-Aminobenzoate <=> Dihydropteroate + H2O (R03066, EC 2.5.1.15). Catalysed by dihydropteroate synthase: folP (UNDYM_2964).
Step 10: From the product of step 8: 6-Hydroxymethyl-7,8-dihydropterin diphosphate => Dihydropteroate. 6-Hydroxymethyl-7,8-dihydropterin diphosphate + 4-Aminobenzoate <=> Diphosphate + Dihydropteroate (R03067, EC 2.5.1.15). Catalysed by dihydropteroate synthase: folP.
Step 11: Dihydropteroate => Dihydrofolate. ATP + Dihydropteroate + L-Glutamate <=> ADP + Orthophosphate + Dihydrofolate (R02237, EC 6.3.2.12, 6.3.2.17). Catalysed by dihydrofolate synthase / folylpolyglutamate synthase: folC (UNDYM_2935).
Step 12: Dihydrofolate <=> Tetrahydrofolate. Tetrahydrofolate + NAD+ <=> Dihydrofolate + NADH + H+ (R00936, EC 1.5.1.3). Catalysed by dihydrofolate reductase: folA (UNDYM_2727). Alternatively: Tetrahydrofolate + NADP+ <=> Dihydrofolate + NADPH + H+ (R00939, EC 1.5.1.3). Catalysed by dihydrofolate reductase: folA.

[Reaction sequence 3 (genes listed for only part of it)]
Step 1: GTP => (8S)-3',8-Cyclo-7,8-dihydroguanosine 5'-triphosphate. GTP + S-Adenosyl-L-methionine + Reduced acceptor <=> (8S)-3',8-Cyclo-7,8-dihydroguanosine 5'-triphosphate + 5'-Deoxyadenosine + L-Methionine + Acceptor (R09394, EC 4.1.99.22). Catalysed by GTP 3',8-cyclase: moaA (UNDYM_2866), moaA (UNDYM_4626).
Step 2: (8S)-3',8-Cyclo-7,8-dihydroguanosine 5'-triphosphate => Precursor Z. (8S)-3',8-Cyclo-7,8-dihydroguanosine 5'-triphosphate + H2O <=> Precursor Z + Diphosphate (R11372, EC 4.6.1.17). Catalysed by cyclic pyranopterin monophosphate synthase: moaC (UNDYM_3891).
Step 3: Precursor Z => Molybdopterin. Precursor Z + 2 Thiocarboxy-[sulfur-carrier protein] <=> Molybdopterin + 2 Sulfur-carrier protein (R09395, EC 2.8.1.12). Catalysed by molybdopterin synthase catalytic subunit: moaE (UNDYM_2140).
Step 4: Molybdopterin => Adenylated molybdopterin. ATP + Molybdopterin <=> Diphosphate + Adenylated molybdopterin (R09726, EC 2.7.7.75). Catalysed by molybdopterin adenylyltransferase: mogA (UNDYM_2057).
Step 5: Adenylated molybdopterin => Molybdoenzyme molybdenum cofactor. Reaction R09735.

[Further reactions]
- GTP => 2,5-Diamino-6-(5-phospho-D-ribosylamino)pyrimidin-4(3H)-one. GTP + 4 H2O <=> Formate + 2,5-Diamino-6-(5-phospho-D-ribosylamino)pyrimidin-4(3H)-one + 2 Orthophosphate (R00425, EC 3.5.4.25). Catalysed by GTP cyclohydrolase II: ribA (UNDYM_3328); 3,4-dihydroxy 2-butanone 4-phosphate synthase / GTP cyclohydrolase II: ribB (UNDYM_2041).
- 7,8-Dihydroneopterin => 7,8-Dihydroxanthopterin. 7,8-Dihydroneopterin + Oxygen <=> 7,8-Dihydroxanthopterin + Formate + Glycolaldehyde (R11037, EC 1.13.11.81). Catalysed by 7,8-dihydroneopterin aldolase/epimerase/oxygenase: folB.
- 7,8-Dihydroneopterin <=> 7,8-Dihydromonapterin (R11073, EC 5.1.99.8). Catalysed by 7,8-dihydroneopterin aldolase/epimerase/oxygenase: folB.
- Dihydrofolate <=> Folate. Dihydrofolate + NAD+ <=> Folate + NADH + H+ (R02235, EC 1.5.1.3). Catalysed by dihydrofolate reductase: folA.
- Folate => Tetrahydrofolate. Tetrahydrofolate + 2 NAD+ <=> Folate + 2 NADH + 2 H+ (R00937, EC 1.5.1.3). Catalysed by dihydrofolate reductase: folA.
- Tetrahydrofolate <=> THF-L-glutamate. ATP + Tetrahydrofolate + L-Glutamate <=> ADP + Orthophosphate + THF-L-glutamate (R00942, EC 6.3.2.17). Catalysed by dihydrofolate synthase / folylpolyglutamate synthase: folC.
- Folate => Tetrahydrofolate. Tetrahydrofolate + 2 NADP+ <=> Folate + 2 NADPH + 2 H+ (R00940, EC 1.5.1.3). Catalysed by dihydrofolate reductase: folA.
- Dihydrofolate <=> Folate. Dihydrofolate + NADP+ <=> Folate + NADPH + H+ (R02236, EC 1.5.1.3). Catalysed by dihydrofolate reductase: folA.
- Tetrahydrobiopterin => 4a-Hydroxytetrahydrobiopterin. L-Phenylalanine + Tetrahydrobiopterin + Oxygen <=> L-Tyrosine + 4a-Hydroxytetrahydrobiopterin (R07211, EC 1.14.16.1). Catalysed by phenylalanine-4-hydroxylase: phhA (UNDYM_4685).
- 4a-Hydroxytetrahydrobiopterin => Dihydrobiopterin. 4a-Hydroxytetrahydrobiopterin <=> Dihydrobiopterin + H2O (R04734, EC 4.2.1.96). Catalysed by 4a-hydroxytetrahydrobiopterin dehydratase: phhB (UNDYM_1742).
- 7,8-Dihydrobiopterin => Tetrahydrobiopterin. Tetrahydrobiopterin + NADP+ <=> 7,8-Dihydrobiopterin + NADPH + H+ (R11765, EC 1.5.1.3). Catalysed by dihydrofolate reductase: folA.
- Molybdoenzyme molybdenum cofactor => Guanylyl molybdenum cofactor. Molybdoenzyme molybdenum cofactor + GTP <=> Guanylyl molybdenum cofactor + Diphosphate (R11581, EC 2.7.7.77). Catalysed by molybdenum cofactor guanylyltransferase: mobA (UNDYM_2867).
- Molybdoenzyme molybdenum cofactor => Cytidylyl molybdenum cofactor. Molybdoenzyme molybdenum cofactor + CTP <=> Cytidylyl molybdenum cofactor + Diphosphate (R11582, EC 2.7.7.76). Catalysed by molybdenum cofactor cytidylyltransferase: UNDYM_4816.
- THF-polyglutamate <=> THF-polyglutamate. ATP + THF-polyglutamate(n) + L-Glutamate <=> ADP + Orthophosphate + THF-polyglutamate(n+1) (R04241, EC 6.3.2.17). Catalysed by dihydrofolate synthase / folylpolyglutamate synthase: folC.

The pathway described above: Folate biosynthesis - Undibacterium sp. YM2
KEGG pathway uny00790
Class: Metabolism > Metabolism of cofactors and vitamins

[Modules complete in this genome]
- PreQ1 biosynthesis, GTP => 7-Aminomethyl-7-deazaguanine (M00988)
